One subsystem of Gut microbiome atlas model msp_0668, a genome-scale metabolic model of Coprococcus sp. CAG:782 (metagenomic species pangenome msp_0668): 5 reactions.
The model file names no subsystems; reactions are grouped by the subsystem or pathway that their identifiers have in BiGG, VMH, KEGG or MetaCyc, so a group may be only a fragment of its pathway.

reaction | equation | compartment | EC | gene rule | PMID
gamma-Amino-gamma-cyanobutanoate aminohydrolase | NH3 + L-Glutamate → 2 H2O + H+ + 4-Amino-4-cyanobutanoic acid | cytosol | 3.5.5.1 | - | -
amygdalin beta-glucosidase | H2O + (R)-Amygdalin → D-Glucose + (R)-Prunasin | cytosol | 3.2.1.117 | - | -
(R)-Prunasin beta-D-glucohydrolase | H2O + (R)-Prunasin → D-Glucose + Mandelonitrile | cytosol | 3.2.1.118 | - | -
alpha-Aminopropiononitrile aminohydrolase | NH3 + Alanine → 2 H2O + H+ + alpha-Aminopropiononitrile | cytosol | 3.5.5.1 | - | -
nitrilase | NH3 + L-Alanine → 2 H2O + H+ + alpha-Aminopropiononitrile | cytosol | 3.5.5.1 | - | -

Subsystem: Cyanoamino acid metabolism